One subsystem of Path2Models BMID000000141890, a genome-scale metabolic model of Bacillus pseudofirmus (strain OF4): 20 reactions and 42 genes.
The model assigns no subsystems; reactions are grouped by the KEGG pathway of their KEGG reaction, so a group may be only a fragment of its pathway. Arrows are two-way because the pipeline did not curate directions.

1. D-fructose-1,6-bisphosphate D-glyceraldehyde-3-phosphate-lyase (glycerone-phosphate-forming), EC 4.1.2.13
   D-fructofuranose 1,6-bisphosphate(4-) <-> D-glyceraldehyde 3-phosphate + glycerone phosphate  (intracellular)
   Genes: BpOF4_07010 or MetaCyc_GJI9_3824_MONOMER
   KEGG R01068, R01070

2. D-glyceraldehyde-3-phosphate:NAD+ oxidoreductase (phosphorylating), EC 1.2.1.12, 1.2.1.13, 1.2.1.59
   H(+) + NADH(2-) + 3-phosphonato-D-glyceroyl phosphate(4-) <-> D-glyceraldehyde 3-phosphate + NAD(+) + phosphate  (intracellular)
   Genes: BpOF4_03310 or BpOF4_05290
   KEGG R01061

3. D-glyceraldehyde-3-phosphate aldose-ketose-isomerase, EC 5.3.1.1
   glycerone phosphate <-> D-glyceraldehyde 3-phosphate  (intracellular)
   Genes: BpOF4_05280 or MetaCyc_GJI9_3482_MONOMER
   KEGG R01015

4. Sedoheptulose-7-phosphate:D-glyceraldehyde-3-phosphate glycolaldehyde transferase, EC 2.2.1.1
   sedoheptulose 7-phosphate(2-) + D-glyceraldehyde 3-phosphate <-> D-xylulose 5-phosphate(2-) + D-ribose 5-phosphate  (intracellular)
   Genes: BpOF4_19425 or MetaCyc_GJI9_2345_MONOMER
   KEGG R01641

5. D-ribose-5-phosphate aldose-ketose-isomerase, EC 5.3.1.20, 5.3.1.6
   D-ribulose 5-phosphate(2-) <-> D-ribose 5-phosphate  (intracellular)
   Genes: BpOF4_06330 or BpOF4_06920 or MetaCyc_GJI9_3690_MONOMER
   KEGG R01056

6. D-Ribulose-5-phosphate 3-epimerase, EC 5.1.3.1
   D-xylulose 5-phosphate(2-) <-> D-ribulose 5-phosphate(2-)  (intracellular)
   Genes: BpOF4_00415 or MetaCyc_GJI9_2494_MONOMER
   KEGG R01529

7. D-Fructose 6-phosphate:D-glyceraldehyde-3-phosphate glycolaldehyde transferase, EC 2.2.1.1
   D-xylulose 5-phosphate(2-) + D-erythrose 4-phosphate(2-) <-> D-glyceraldehyde 3-phosphate + beta-D-fructofuranose 6-phosphate(2-)  (intracellular)
   Genes: BpOF4_19425 or MetaCyc_GJI9_2345_MONOMER
   KEGG R01067, R01830

8. D-glyceraldehyde-3-phosphate:NADP+ oxidoreductase (phosphorylating), EC 1.2.1.13, 1.2.1.59
   H(+) + 3-phosphonato-D-glyceroyl phosphate(4-) + NADPH <-> NADP(+) + D-glyceraldehyde 3-phosphate + phosphate  (intracellular)
   Genes: BpOF4_03310 or BpOF4_05290 or MetaCyc_GJI9_3484_MONOMER or MetaCyc_GJI9_3091_MONOMER or MetaCyc_GJI9_1644_MONOMER
   KEGG R01063

9. D-Xylulose 5-phosphate D-glyceraldehyde-3-phosphate-lyase (adding phosphate; acetyl-phosphate-forming), EC 4.1.2.22, 4.1.2.9
   H2O + acetyl phosphate(2-) + D-glyceraldehyde 3-phosphate <-> D-xylulose 5-phosphate(2-) + phosphate  (intracellular)
   KEGG R01621

10. (S)-malate:NADP+ oxidoreductase, EC 1.1.1.299, 1.1.1.82
   H(+) + oxaloacetate + NADPH <-> NADP(+) + (S)-malate  (intracellular)
   Genes: BpOF4_03355 or MetaCyc_GJI9_4326_MONOMER or MetaCyc_GJI9_3110_MONOMER
   KEGG R00343

11. (S)-malate:NAD+ oxidoreductase, EC 1.1.1.299, 1.1.1.37, 1.1.1.38
   H(+) + NADH(2-) + oxaloacetate <-> NAD(+) + (S)-malate  (intracellular)
   Genes: BpOF4_03355 or MetaCyc_GJI9_2085_MONOMER or MetaCyc_GJI9_969_MONOMER or MetaCyc_GJI9_3100_MONOMER
   KEGG R00342

12. (S)-malate:NAD+ oxidoreductase (decarboxylating), EC 1.1.1.38, 1.1.1.39, 1.1.1.40, 4.1.1.3
   NAD(+) + (S)-malate <-> NADH(2-) + CO(2) + pyruvate  (intracellular)
   Genes: BpOF4_03405 or BpOF4_18115 or MetaCyc_GJI9_4326_MONOMER or MetaCyc_GJI9_3110_MONOMER
   KEGG R00214

13. ATP:oxaloacetate carboxy-lyase (transphosphorylating;phosphoenolpyruvate-forming), EC 4.1.1.49
   CO(2) + ADP + phosphoenolpyruvate <-> ATP + oxaloacetate  (intracellular)
   Genes: BpOF4_04150 or BpOF4_12860 or MetaCyc_GJI9_1039_MONOMER or MetaCyc_GJI9_3259_MONOMER
   KEGG R00341

14. L-Aspartate:2-oxoglutarate aminotransferase, EC 2.6.1.1
   oxaloacetate + L-glutamate <-> 2-oxoglutarate + L-aspartate(1-)  (intracellular)
   Genes: BpOF4_15650 or BpOF4_18775 or MetaCyc_GJI9_621_MONOMER or MetaCyc_GJI9_1600_MONOMER or MetaCyc_GJI9_2215_MONOMER
   KEGG R00355

15. L-Alanine:2-oxoglutarate aminotransferase, EC 2.6.1.2
   pyruvate + L-glutamate <-> 2-oxoglutarate + L-alanine zwitterion  (intracellular)
   Genes: BpOF4_09775 or BpOF4_19385 or BpOF4_15650 or BpOF4_18775
   KEGG R00258

16. phosphate:oxaloacetate carboxy-lyase (adding phosphate;phosphoenolpyruvate-forming), EC 4.1.1.31
   H(+) + oxaloacetate + phosphate <-> CO(2) + H2O + phosphoenolpyruvate  (intracellular)
   Genes: BpOF4_12860 or BpOF4_04150
   KEGG R00345

17. (S)-Malate:NADP+ oxidoreductase(oxaloacetate-decarboxylating), EC 1.1.1.38, 1.1.1.39, 1.1.1.40, 4.1.1.3
   CO(2) + pyruvate + NADPH <-> NADP(+) + (S)-malate  (intracellular)
   Genes: MetaCyc_GJI9_4326_MONOMER or MetaCyc_GJI9_3110_MONOMER
   KEGG R00216

18. D-Fructose-1,6-bisphosphate 1-phosphohydrolase, EC 3.1.3.11
   H2O + D-fructofuranose 1,6-bisphosphate(4-) <-> beta-D-fructofuranose 6-phosphate(2-) + phosphate  (intracellular)
   Genes: BpOF4_04925 or BpOF4_06995 or BpOF4_03385 or MetaCyc_GJI9_3413_MONOMER or MetaCyc_GJI9_3821_MONOMER
   KEGG R00762, R04780

19. Sedoheptulose 1,7-bisphosphate D-glyceraldehyde-3-phosphate-lyase, EC 4.1.2.-, 4.1.2.13
   D-erythrose 4-phosphate(2-) + glycerone phosphate <-> sedoheptulose 1,7-bisphosphate(4-)  (intracellular)
   Genes: BpOF4_07010
   KEGG R01829

20. ATP:3-phospho-D-glycerate 1-phosphotransferase, EC 2.7.2.3
   3-phosphonato-D-glyceroyl phosphate(4-) + ADP <-> 3-phospho-D-glycerate + ATP  (intracellular)
   Genes: BpOF4_05285 or MetaCyc_GJI9_3483_MONOMER
   KEGG R01512

Genes: BpOF4_07010, MetaCyc_GJI9_3824_MONOMER, BpOF4_03310, BpOF4_05290, BpOF4_05280, MetaCyc_GJI9_3482_MONOMER, BpOF4_04925, BpOF4_06995, BpOF4_03385, MetaCyc_GJI9_3413_MONOMER, MetaCyc_GJI9_3821_MONOMER, BpOF4_05285, MetaCyc_GJI9_3483_MONOMER, BpOF4_04150, BpOF4_12860, MetaCyc_GJI9_1039_MONOMER, MetaCyc_GJI9_3259_MONOMER, BpOF4_03355, MetaCyc_GJI9_2085_MONOMER, MetaCyc_GJI9_969_MONOMER, MetaCyc_GJI9_3100_MONOMER, BpOF4_19425, MetaCyc_GJI9_2345_MONOMER, BpOF4_06330, BpOF4_06920, MetaCyc_GJI9_3690_MONOMER, BpOF4_00415, MetaCyc_GJI9_2494_MONOMER, BpOF4_15650, BpOF4_18775, MetaCyc_GJI9_621_MONOMER, MetaCyc_GJI9_1600_MONOMER, MetaCyc_GJI9_2215_MONOMER, BpOF4_03405, BpOF4_18115, MetaCyc_GJI9_4326_MONOMER, MetaCyc_GJI9_3110_MONOMER, MetaCyc_GJI9_3484_MONOMER, MetaCyc_GJI9_3091_MONOMER, MetaCyc_GJI9_1644_MONOMER, BpOF4_09775, BpOF4_19385

Subsystem: Carbon fixation in photosynthetic organisms